One subsystem of SRR9220435.asm1 (Gibbons-Lab/2021_microbiome_course_data), a genome-scale metabolic model of an organism or community that the file does not name: 11 reactions and 2 genes.
The model file names no subsystems; reactions are grouped by the subsystem or pathway that their identifiers have in BiGG, VMH, KEGG or MetaCyc, so a group may be only a fragment of its pathway.

1. Creatinase
   Creatine cytosol + H2O -> Sarcosine + Urea  (cytosol)

2. Dimethylglycine dehydrogenase
   N,N-Dimethylglycine + H2O + NAD+ <-> Formaldehyde + H+ + NADH + Sarcosine  (cytosol)

3. Sarcosine oxidase  tetrahydrofolate dependent
   O2 + Sarcosine + 5,6,7,8-Tetrahydrofolate -> Glycine + Hydrogen peroxide + 5,10-Methylenetetrahydrofolate  (cytosol)

4. Carnitine 3 dehydrogenase
   L-Carnitine + NAD+ -> 3 dehydrocarnitine + H+ + NADH  (cytosol)

5. 3 oxoacid CoA transferase  Succinyl CoA dehydrocarnitine
   3 dehydrocarnitine + Succinyl-CoA -> 3 dehydrocarnitine coenzyme A + Succinate  (cytosol)

6. Glycine betaine CoA C acetyltransferase
   CoA + 3 dehydrocarnitine coenzyme A <-> Acetyl-CoA + Glycine betaine coenzyme A  (cytosol)

7. Glycine betaine CoA thioesterase
   Glycine betaine coenzyme A + H2O -> CoA + Glycine betaine + H+  (cytosol)

8. Glycine betaine demethylase
   Glycine betaine + H2O + O2 -> N,N-Dimethylglycine + Formaldehyde + Hydrogen peroxide  (cytosol)
   Genes: k141_77_53

9. Creatinine iminohydrolase
   Creatinine + H2O + H+ -> N Methylhydantoin + Ammonium  (cytosol)
   Genes: k141_25_119

10. N methylhydantoinase  ATP hydrolysing
   ATP + 2 H2O + N Methylhydantoin -> N Carbamoylsarcosine + ADP + 2 H+ + Phosphate  (cytosol)

11. N carbamoylsarcosine amidohydrolase
   N Carbamoylsarcosine + H2O + 2 H+ -> CO2 + Ammonium + Sarcosine  (cytosol)

Subsystem: Alternate Carbon and Nitrogen source, Amines and Polyamines Metabolism